Glycine and Serine Metabolism in an organism or community that the file does not name
Subsystem of NT5076 (franciscozorrilla/melanie_screen_GEMs), a genome-scale metabolic model of an organism or community that the file does not name. It holds 9 reactions and 13 genes.
The model file names no subsystems; reactions are grouped by the subsystem or pathway that their identifiers have in BiGG, VMH, KEGG or MetaCyc, so a group may be only a fragment of its pathway.

1. D-serine dehydrogenase (DSERDHr)
   NADP+ + D-Serine ⇌ 2-Aminomalonate semialdehyde + H+ + NADPH  (cytosol)
   Genes: NZ_AAXA02000013_1_169

2. L-serine dehydrogenase (LSERDHr), EC 1.1.1.276
   NADP+ + L-Serine ⇌ 2-Aminomalonate semialdehyde + H+ + NADPH  (cytosol)
   Genes: NZ_AAXA02000013_1_169

3. Glycerate kinase (GLYCK2), EC 2.7.1.31
   ATP + (R)-Glycerate → D-Glycerate 2-phosphate + ADP + H+  (cytosol)
   Genes: NZ_AAXA02000013_1_80

4. Phosphoglycerate dehydrogenase (PGCD), EC 1.1.1.95
   3-Phospho-D-glycerate + NAD+ → 3-Phosphohydroxypyruvate + H+ + NADH  (cytosol)
   Genes: NZ_AAXA02000007_1_84 or NZ_AAXA02000009_1_52

5. Phosphoserine transaminase (PSERT), EC 2.6.1.52
   3-Phosphohydroxypyruvate + L-Glutamate → 2-Oxoglutarate + O-Phospho-L-serine  (cytosol)
   Genes: NZ_AAXA02000009_1_53

6. Phosphoserine phosphatase (L-serine) (PSP_L), EC 3.1.3.3
   H2O + O-Phospho-L-serine → Phosphate + L-Serine  (cytosol)
   Genes: NZ_AAXA02000013_1_35 or NZ_AAXA02000014_1_282

7. Glycine hydroxymethyltransferase, reversible (GHMT2r), EC 2.1.2.1
   L-Serine + 5,6,7,8-Tetrahydrofolate ⇌ Glycine + H2O + 5,10-Methylenetetrahydrofolate  (cytosol)
   Genes: NZ_AAXA02000010_1_125 or NZ_AAXA02000014_1_363

8. Glycine C-acetyltransferase (GLYAT), EC 2.3.1.37
   Acetyl-CoA + Glycine ⇌ L-2-Amino-3-oxobutanoate + CoA  (cytosol)

9. L-serine deaminase (SERD_L), EC 4.3.1.19
   L-Serine → Ammonium + Pyruvate  (cytosol)
   Genes: NZ_AAXA02000011_1_7 or NZ_AAXA02000013_1_58 or (NZ_AAXA02000011_1_6 and NZ_AAXA02000011_1_7) or (NZ_AAXA02000011_1_7 and NZ_AAXA02000014_1_370)